A KEGG organism pathway
Organism: Acetobacter pasteurianus IFO 3283-01 (Prokaryotes > Bacteria > Alphaproteobacteria > Acetobacter)
The steps and any description are KEGG's general ones. This genome's genes are matched to them by orthology.

Reaction sequence 1
1. GTP => Formamidopyrimidine nucleoside triphosphate. GTP + H2O <=> Formamidopyrimidine nucleoside triphosphate (R00428, EC 3.5.4.16). Catalysed by GTP cyclohydrolase IA: APA01_18410.
2. Formamidopyrimidine nucleoside triphosphate => 2,5-Diaminopyrimidine nucleoside triphosphate. Formamidopyrimidine nucleoside triphosphate + H2O <=> 2,5-Diaminopyrimidine nucleoside triphosphate + Formate (R05046, EC 3.5.4.16). Catalysed by GTP cyclohydrolase IA: APA01_18410.
3. 2,5-Diaminopyrimidine nucleoside triphosphate <=> 2,5-Diamino-6-(5'-triphosphoryl-3',4'-trihydroxy-2'-oxopentyl)-amino-4-oxopyrimidine (R05048, EC 3.5.4.16). Catalysed by GTP cyclohydrolase IA: APA01_18410.
4. 2,5-Diamino-6-(5'-triphosphoryl-3',4'-trihydroxy-2'-oxopentyl)-amino-4-oxopyrimidine => 7,8-Dihydroneopterin 3'-triphosphate. 7,8-Dihydroneopterin 3'-triphosphate + H2O <=> 2,5-Diamino-6-(5'-triphosphoryl-3',4'-trihydroxy-2'-oxopentyl)-amino-4-oxopyrimidine (R04639, EC 3.5.4.16). Catalysed by GTP cyclohydrolase IA: APA01_18410.
5. 7,8-Dihydroneopterin 3'-triphosphate => 6-Carboxy-5,6,7,8-tetrahydropterin. 7,8-Dihydroneopterin 3'-triphosphate + H2O <=> 6-Carboxy-5,6,7,8-tetrahydropterin + Acetaldehyde + Triphosphate (R09959, EC 4.1.2.50). Catalysed by 6-pyruvoyltetrahydropterin/6-carboxytetrahydropterin synthase: APA01_11560.
6. 6-Carboxy-5,6,7,8-tetrahydropterin => 7-Carboxy-7-carbaguanine. 6-Carboxy-5,6,7,8-tetrahydropterin <=> 7-Carboxy-7-carbaguanine + Ammonia (R10002, EC 4.3.99.3). Catalysed by 7-carboxy-7-deazaguanine synthase: APA01_11580.
7. 7-Carboxy-7-carbaguanine => 7-Cyano-7-carbaguanine. 2 ATP + Ammonia + 7-Carboxy-7-carbaguanine <=> 2 AMP + 2 Diphosphate + 7-Cyano-7-carbaguanine (R09978, EC 6.3.4.20). Catalysed by 7-cyano-7-deazaguanine synthase: exsB_queC (APA01_11570).
8. 7-Cyano-7-carbaguanine => 7-Aminomethyl-7-carbaguanine. 7-Aminomethyl-7-carbaguanine + 2 NADP+ <=> 7-Cyano-7-carbaguanine + 2 NADPH + 2 H+ (R07605, EC 1.7.1.13). Catalysed by 7-cyano-7-deazaguanine reductase: APA01_01220.

Reaction sequence 2
1. GTP => (8S)-3',8-Cyclo-7,8-dihydroguanosine 5'-triphosphate. GTP + S-Adenosyl-L-methionine + Reduced acceptor <=> (8S)-3',8-Cyclo-7,8-dihydroguanosine 5'-triphosphate + 5'-Deoxyadenosine + L-Methionine + Acceptor (R09394, EC 4.1.99.22). Catalysed by GTP 3',8-cyclase: APA01_11190.
2. (8S)-3',8-Cyclo-7,8-dihydroguanosine 5'-triphosphate => Precursor Z. (8S)-3',8-Cyclo-7,8-dihydroguanosine 5'-triphosphate + H2O <=> Precursor Z + Diphosphate (R11372, EC 4.6.1.17). Catalysed by cyclic pyranopterin monophosphate synthase: moaC (APA01_12190).
3. Precursor Z => Molybdopterin. Precursor Z + 2 Thiocarboxy-[sulfur-carrier protein] <=> Molybdopterin + 2 Sulfur-carrier protein (R09395, EC 2.8.1.12). Catalysed by molybdopterin synthase catalytic subunit: MoeE (APA01_10890).
4. Molybdopterin => Adenylated molybdopterin. ATP + Molybdopterin <=> Diphosphate + Adenylated molybdopterin (R09726, EC 2.7.7.75). Catalysed by molybdopterin adenylyltransferase: APA01_18430.
5. Adenylated molybdopterin => Molybdoenzyme molybdenum cofactor. Adenylated molybdopterin + Molybdate <=> Molybdoenzyme molybdenum cofactor + AMP + H2O (R09735, EC 2.10.1.1). Catalysed by molybdopterin molybdotransferase: moeA (APA01_10950), moeA (APA01_14820).

Reaction sequence 3 (genes listed for only part of it)
1. GTP => Formamidopyrimidine nucleoside triphosphate. Reaction R00428 (APA01_18410), as in step 1 of reaction sequence 1.
2. Formamidopyrimidine nucleoside triphosphate => 2,5-Diaminopyrimidine nucleoside triphosphate. Reaction R05046 (APA01_18410), as in step 2 of reaction sequence 1.
3. 2,5-Diaminopyrimidine nucleoside triphosphate => 2,5-Diamino-6-(5'-triphosphoryl-3',4'-trihydroxy-2'-oxopentyl)-amino-4-oxopyrimidine. Reaction R05048 (APA01_18410), as in step 3 of reaction sequence 1.
4. 2,5-Diamino-6-(5'-triphosphoryl-3',4'-trihydroxy-2'-oxopentyl)-amino-4-oxopyrimidine => 7,8-Dihydroneopterin 3'-triphosphate. Reaction R04639 (APA01_18410), as in step 4 of reaction sequence 1.
5. 7,8-Dihydroneopterin 3'-triphosphate => Dihydroneopterin phosphate. Reaction R04638. No gene is listed for this step.
6. Dihydroneopterin phosphate => 7,8-Dihydroneopterin. Reaction R04621. No gene is listed for this step.
7. 7,8-Dihydroneopterin => 6-(Hydroxymethyl)-7,8-dihydropterin. 7,8-Dihydroneopterin <=> Glycolaldehyde + 6-(Hydroxymethyl)-7,8-dihydropterin (R03504, EC 4.1.2.25). Catalysed by 7,8-dihydroneopterin aldolase/epimerase/oxygenase: APA01_00560.
8. 6-(Hydroxymethyl)-7,8-dihydropterin => 6-Hydroxymethyl-7,8-dihydropterin diphosphate. ATP + 6-(Hydroxymethyl)-7,8-dihydropterin <=> AMP + 6-Hydroxymethyl-7,8-dihydropterin diphosphate (R03503, EC 2.7.6.3). Catalysed by 2-amino-4-hydroxy-6-hydroxymethyldihydropteridine diphosphokinase: hppK (APA01_06430).
9. From the product of step 7: 6-(Hydroxymethyl)-7,8-dihydropterin => Dihydropteroate. 6-(Hydroxymethyl)-7,8-dihydropterin + 4-Aminobenzoate <=> Dihydropteroate + H2O (R03066, EC 2.5.1.15). Catalysed by dihydropteroate synthase: APA01_26150.
10. From the product of step 8: 6-Hydroxymethyl-7,8-dihydropterin diphosphate => Dihydropteroate. 6-Hydroxymethyl-7,8-dihydropterin diphosphate + 4-Aminobenzoate <=> Diphosphate + Dihydropteroate (R03067, EC 2.5.1.15). Catalysed by dihydropteroate synthase: APA01_26150.
11. Dihydropteroate => Dihydrofolate. ATP + Dihydropteroate + L-Glutamate <=> ADP + Orthophosphate + Dihydrofolate (R02237, EC 6.3.2.12, 6.3.2.17). Catalysed by dihydrofolate synthase / folylpolyglutamate synthase: folC (APA01_26070).
12. Dihydrofolate <=> Tetrahydrofolate. Reaction R00936 or R00939. No gene is listed for this step.

Further reactions
  GTP => 2,5-Diamino-6-(5-phospho-D-ribosylamino)pyrimidin-4(3H)-one. GTP + 4 H2O <=> Formate + 2,5-Diamino-6-(5-phospho-D-ribosylamino)pyrimidin-4(3H)-one + 2 Orthophosphate (R00425, EC 3.5.4.25). Catalysed by 3,4-dihydroxy 2-butanone 4-phosphate synthase / GTP cyclohydrolase II: APA01_18560.
  7,8-Dihydroneopterin 3'-triphosphate => 6-Pyruvoyltetrahydropterin. 7,8-Dihydroneopterin 3'-triphosphate <=> 6-Pyruvoyltetrahydropterin + Triphosphate (R04286, EC 4.2.3.12). Catalysed by 6-pyruvoyltetrahydropterin/6-carboxytetrahydropterin synthase: APA01_11560.
  7,8-Dihydroneopterin => 7,8-Dihydroxanthopterin. 7,8-Dihydroneopterin + Oxygen <=> 7,8-Dihydroxanthopterin + Formate + Glycolaldehyde (R11037, EC 1.13.11.81). Catalysed by 7,8-dihydroneopterin aldolase/epimerase/oxygenase: APA01_00560.
  7,8-Dihydroneopterin <=> 7,8-Dihydromonapterin (R11073, EC 5.1.99.8). Catalysed by 7,8-dihydroneopterin aldolase/epimerase/oxygenase: APA01_00560.
  Tetrahydrofolate <=> THF-L-glutamate. ATP + Tetrahydrofolate + L-Glutamate <=> ADP + Orthophosphate + THF-L-glutamate (R00942, EC 6.3.2.17). Catalysed by dihydrofolate synthase / folylpolyglutamate synthase: folC.
  Molybdoenzyme molybdenum cofactor => Guanylyl molybdenum cofactor. Molybdoenzyme molybdenum cofactor + GTP <=> Guanylyl molybdenum cofactor + Diphosphate (R11581, EC 2.7.7.77). Catalysed by molybdenum cofactor guanylyltransferase: APA01_14800.
  Molybdoenzyme molybdenum cofactor => Cytidylyl molybdenum cofactor. Molybdoenzyme molybdenum cofactor + CTP <=> Cytidylyl molybdenum cofactor + Diphosphate (R11582, EC 2.7.7.76). Catalysed by molybdenum cofactor cytidylyltransferase: APA01_24190.
  Chorismate => 4-Amino-4-deoxychorismate. Chorismate + L-Glutamine <=> 4-Amino-4-deoxychorismate + L-Glutamate (R01716, EC 2.6.1.85). Catalysed by para-aminobenzoate synthetase component I: APA01_19470.
  THF-polyglutamate <=> THF-polyglutamate. ATP + THF-polyglutamate(n) + L-Glutamate <=> ADP + Orthophosphate + THF-polyglutamate(n+1) (R04241, EC 6.3.2.17). Catalysed by dihydrofolate synthase / folylpolyglutamate synthase: folC.

The pathway described above: Folate biosynthesis - Acetobacter pasteurianus IFO 3283-01
KEGG pathway apt00790
Class: Metabolism > Metabolism of cofactors and vitamins

Modules complete in this genome
  Molybdenum cofactor biosynthesis, GTP => molybdenum cofactor (M00880)
  PreQ1 biosynthesis, GTP => 7-Aminomethyl-7-deazaguanine (M00988)
